One subsystem of AGORA2 Lachnospira nov ERR1022394, a genome-scale metabolic model of Lachnospira nov ERR1022394, version 2.01: 6 reactions and 7 genes.
Reactions are grouped by the subsystem they have in other AGORA2 strains.

reaction | equation | compartment | EC | gene rule | PMID
D-Fructose 1-Phosphate D-Glyceraldehyde-3-Phosphate-Lyase | D-Fructose 1-phosphate ⇌ Dihydroxyacetone phosphate + D-Glyceraldehyde | cytoplasm | 4.1.2.13 | ERR1022394.contigs.RAST.CDS.2048 | -
Rhamnulose-1-phosphate aldolase | L-Rhamnulose 1-phosphate ⇌ Dihydroxyacetone phosphate + (S)-lactaldehyde | cytoplasm | 4.1.2.19 | ERR1022394.contigs.RAST.CDS.470 | -
Mannose-1-Phosphate Guanylyltransferase (GDP) | GDP + H+ + D-Mannose 1-phosphate → GDP-alpha-D-mannose(2-) + phosphate | cytoplasm | 2.7.7.22 | ERR1022394.contigs.RAST.CDS.653 | -
Mannose-6-Phosphate Isomerase | D-Mannose 6-phosphate ⇌ D-Fructose 6-phosphate | cytoplasm | 5.3.1.8 | ERR1022394.contigs.RAST.CDS.1552 or ERR1022394.contigs.RAST.CDS.1743 | -
L-rhamnose isomerase | L-Rhamnose ⇌ L-Rhamnulose | cytoplasm | 5.3.1.14 | ERR1022394.contigs.RAST.CDS.469 | -
rhamnulokinase | ATP + L-Rhamnulose → ADP + H+ + L-Rhamnulose 1-phosphate | cytoplasm | 2.7.1.5 | ERR1022394.contigs.RAST.CDS.468 | -

Subsystem: Fructose and mannose metabolism